coh2_transposed_filled_constrained (YahyaFarooqi/AntiGEM): Citric Acid Cycle
Organism: Bacillus subtilis subsp. subtilis str. 168
5 reactions and 10 genes.
The model file names no subsystems; reactions are grouped by the subsystem or pathway that their identifiers have in BiGG, VMH, KEGG or MetaCyc, so a group may be only a fragment of its pathway.

1. 2-Oxogluterate dehydrogenase (AKGDH), EC 1.2.1.52, 2.3.1.61, 1.8.1.4, 1.2.4.2
   2-Oxoglutarate + CoA + NAD+ -> CO2 + NADH + Succinyl-CoA  (cytosol)
   Genes: odhA [BSU19370] and odhB [BSU19360] and pdhD [BSU14610]
   Rhea 27789, 27788; KEGG R08549; MetaNetX MNXR95655

2. Succinyl-CoA synthetase (ADP-forming) (SUCOAS), EC 6.2.1.5
   ADP + Phosphate + Succinyl-CoA -> ATP + CoA + Succinate  (cytosol)
   Genes: sucC [BSU16090] and sucD [BSU16100]
   Rhea 17664, 17663; KEGG R00405; MetaNetX MNXR104635

3. Succinate dehydrogenase (SUCD1), EC 1.3.5.1
   FAD + Succinate -> FADH2 + Fumarate  (cytosol)
   Genes: sdhC [BSU28450] and sdhA [BSU28440] and sdhB [BSU28430]
   Rhea 30345, 30344; KEGG R00408; MetaNetX MNXR99636

4. Fumarase (FUM), EC 4.2.1.2
   Fumarate + H2O -> L-Malate  (cytosol)
   Genes: fumC [BSU33040]
   Rhea 12463, 12461; KEGG R01082; MetaNetX MNXR99705

5. Malate dehydrogenase (MDH), EC 1.1.1.37, 1.1.1.299
   L-Malate + NAD+ -> H+ + NADH + Oxaloacetate  (cytosol)
   Genes: mdh [BSU29120]
   Rhea 21432, 21433; KEGG R00342; MetaNetX MNXR101439